# Sulfur cycle - Yersinia pestis D106004
KEGG pathway ypd01320
Organism: Yersinia pestis D106004 (Prokaryotes > Bacteria > Enterobacteria > Yersinia)
Projected from a reference pathway through KEGG orthologs, so not all of it need apply to this organism.
Class: Pathway map

Sulfur is one of the six most common chemical elements CHNOPS that constitute living organisms. This map shows a biogeochemical cycle of sulfur compounds and how different microorganisms are responsible for chemical transformations under different environments including atmospheric, hydrospheric and lithospheric environments. Details of chemical reactions and responsible enzymes are shown in map00920 for Sulfur metabolism. Here chemical transformations are represented by KEGG modules, including sulfur reduction from elemental sulfur to hydrogen sulfide by sulfur-reducing bacteria and archaea, sulfide oxidation from hydrogen sulfide to elemental sulfur by sulfur-oxidizing phototrophs, sulfur oxidataion from thiosulfate to sulfate by sulfur-oxidizing chemotrophs, dissimilatory sulfate reduction by sulfate-reducing bacteria and archaea, and assimilatory sulfate reduction by both prokaryotes and eukaryotes excluding animals.

## Assimilatory sulfate reduction, sulfate => H2S (module M00176, complete in this genome)
1) Sulfate => Adenylyl sulfate. ATP + Sulfate <=> Diphosphate + Adenylyl sulfate (R00529, EC 2.7.7.4). Catalysed by sulfate adenylyltransferase subunit 1: cysN (YPD4_2950); sulfate adenylyltransferase subunit 2: cysD (YPD4_2951).
2) Adenylyl sulfate => 3'-Phosphoadenylyl sulfate. ATP + Adenylyl sulfate <=> ADP + 3'-Phosphoadenylyl sulfate (R00509, EC 2.7.1.25). Catalysed by adenylylsulfate kinase: cysC (YPD4_2949).
3) 3'-Phosphoadenylyl sulfate => Sulfite. Thioredoxin + 3'-Phosphoadenylyl sulfate <=> Thioredoxin disulfide + Sulfite + Adenosine 3',5'-bisphosphate (R02021, EC 1.8.4.8). Catalysed by phosphoadenosine phosphosulfate reductase: YPD4_2954.
4) Sulfite => Hydrogen sulfide. Hydrogen sulfide + 3 NADP+ + 3 H2O <=> Sulfite + 3 NADPH + 3 H+ (R00858, EC 1.8.1.2). Catalysed by sulfite reductase (NADPH) flavoprotein alpha-component: cysJ (YPD4_2956); sulfite reductase (NADPH) hemoprotein beta-component: cysI (YPD4_2955).

## Further reactions
Hydrogen sulfide => L-Cysteine. O-Acetyl-L-serine + Hydrogen sulfide <=> L-Cysteine + Acetate (R00897, EC 2.5.1.47). Catalysed by cysteine synthase: cysK (YPD4_2622), YPD4_2758, YPD4_3536.

## Modules complete in this genome
Cysteine biosynthesis, serine => cysteine (M00021)
Assimilatory sulfate reduction, sulfate => H2S (M00176)
